Biotin metabolism in an organism or community that the file does not name
Subsystem of 2014_09_17_model (marichards/methanococcus), a genome-scale metabolic model of an organism or community that the file does not name. It holds 4 reactions and 4 genes.
The model file names no subsystems; reactions are grouped by the subsystem or pathway that their identifiers have in BiGG, VMH, KEGG or MetaCyc, so a group may be only a fragment of its pathway.

reaction | equation | compartment | EC | gene rule | PMID
6-Carboxyhyxanoate:CoA ligase (AMP-forming) | H + CoA + ATP + Pimelate -> PPi + AMP + Pimeloyl-CoA | cytosol | 6.2.1.14 | mmp1575 | -
6-Carboxyhexanoyl-CoA:L-alanine C-carboxyhexanoyltransferase | H + L-Alanine + Pimeloyl-CoA -> CO2 + CoA + 8-Amino-7-oxononanoate | cytosol | 2.3.1.47 | mmp1574 | -
S-Adenosyl-L-methionine:8-amino-7-oxononanoate aminotransferase | S-Adenosyl-L-methionine + 8-Amino-7-oxononanoate <-> 7-8-Diaminononanoate + S-Adenosyl-4-methylthio-2-oxobutanoate | cytosol | 2.6.1.62 | mmp0865 | -
7,8-Diaminononanoate:carbon-dioxide cyclo-ligase | CO2 + ATP + 7-8-Diaminononanoate -> 3 H + Phosphate + ADP + Dethiobiotin | cytosol | 6.3.3.3 | mmp1573 | -

Genes: mmp1575, mmp1574, mmp1573, mmp0865